Path2Models BMID000000141285: D-Glutamine and D-glutamate metabolism
Organism: Escherichia coli O9:H4 (strain HS)
7 reactions and 21 genes.
The model assigns no subsystems; reactions are grouped by the KEGG pathway of their KEGG reaction, so a group may be only a fragment of its pathway. Arrows are two-way because the pipeline did not curate directions.

- H2O + L-glutamine zwitterion <-> NH4(+) + L-glutamate in the intracellular. L-Glutamine amidohydrolase (EC 1.4.1.13, 1.4.7.1, 3.5.1.2, 3.5.1.38, 4.3.3.6, 6.3.5.4, 6.3.5.5), encoded by EcHS_A0564 or EcHS_A1606 or EcHS_A4097 or MetaCyc_GHHI_34_MONOMER or MetaCyc_GHHI_35_MONOMER or MetaCyc_GHHI_563_MONOMER or MetaCyc_GHHI_714_MONOMER or MetaCyc_GHHI_1597_MONOMER or MetaCyc_GHHI_3402_MONOMER or MetaCyc_GHHI_3403_MONOMER.
- H2O + NADP(+) + L-glutamate <-> H(+) + NH4(+) + 2-oxoglutarate + NADPH in the intracellular. L-Glutamate:NADP+ oxidoreductase (deaminating) (EC 1.4.1.13, 1.4.1.2, 1.4.1.3, 1.4.1.4), encoded by EcHS_A1845 or EcHS_A1036 or EcHS_A3405 or EcHS_A3406 or MetaCyc_GHHI_1835_MONOMER or MetaCyc_GHHI_3402_MONOMER or MetaCyc_GHHI_3403_MONOMER.
- H2O + NAD(+) + L-glutamate <-> H(+) + NADH(2-) + NH4(+) + 2-oxoglutarate in the intracellular. L-glutamate:NAD+ oxidoreductase (deaminating) (EC 1.4.1.2, 1.4.1.3, 1.4.1.4), encoded by EcHS_A1845 or EcHS_A1036 or EcHS_A3405 or EcHS_A3406 or MetaCyc_GHHI_1835_MONOMER.
- NH4(+) + D-glutamate <-> D-glutamine + H2O in the intracellular. D-Glutamine amidohydrolase (EC 3.5.1.2, 3.5.1.35, 3.5.1.38), encoded by EcHS_A0564 or EcHS_A1606.
- L-glutamate <-> D-glutamate in the intracellular. glutamate racemase (EC 5.1.1.3), encoded by EcHS_A4201 or MetaCyc_GHHI_4194_MONOMER.
- H(+) + ADP + phosphate + UDP-N-acetylmuramoyl-L-alanyl-D-glutamate(4-) <-> UDP-N-acetylmuramoyl-L-alaninate(3-) + ATP + D-glutamate in the intracellular. UDP-N-acetylmuramoyl-L-alanine:D-glutamate ligase(ADP-forming) (EC 6.3.2.9), encoded by EcHS_A0094 or MetaCyc_GHHI_93_MONOMER.
- H(+) + UDP-N-acetylmuramoyl-L-alaninate(3-) + ADP + phosphate <-> ATP + L-alanine zwitterion + UDP-N-acetyl-alpha-D-muramate in the intracellular. UDP-N-acetylmuramate:L-alanine ligase (ADP-forming) (EC 6.3.2.8), encoded by EcHS_A0097 or MetaCyc_GHHI_96_MONOMER.

Genes: EcHS_A1845, EcHS_A1036, EcHS_A3405, EcHS_A3406, MetaCyc_GHHI_1835_MONOMER, MetaCyc_GHHI_3402_MONOMER, MetaCyc_GHHI_3403_MONOMER, EcHS_A0564, EcHS_A1606, EcHS_A4097, MetaCyc_GHHI_34_MONOMER, MetaCyc_GHHI_35_MONOMER, MetaCyc_GHHI_563_MONOMER, MetaCyc_GHHI_714_MONOMER, MetaCyc_GHHI_1597_MONOMER, EcHS_A0097, MetaCyc_GHHI_96_MONOMER, EcHS_A0094, MetaCyc_GHHI_93_MONOMER, EcHS_A4201, MetaCyc_GHHI_4194_MONOMER